Propanoate metabolism in Salmonella enterica subsp enterica serovar Agona str 42 E 09
Subsystem of AGORA2 Salmonella enterica subsp enterica serovar Agona str 42 E 09, a genome-scale metabolic model of Salmonella enterica subsp enterica serovar Agona str 42 E 09, version 2.01. It holds 16 reactions and 35 genes.

1. S Propane 1 2 diol dehydratase (12PPDSDH), EC 4.2.1.28
   (S)-propane-1,2-diol -> H2O + Propanal  (cytosol)
   Genes: (WP_001256899.1 or SA42_RS21680) or (SA42_RS21670 or WP_001090597.1) or (WP_000405048.1 or SA42_RS21675)
   MetaNetX MNXR7633

2. 2-Hydroxybutyrate:NAD+ Oxidoreductase (2HBO), EC 1.1.1.27
   2-Hydroxybutyrate + NAD+ <-> 2-Oxobutanoate + H+ + NADH  (cytosol)
   Genes: SA42_RS16860
   Rhea 36374; KEGG R01000; MetaNetX MNXR94796

3. 2-Oxobutanoate formate lyase (OBTFL), EC 2.3.1.54
   2-Oxobutanoate + CoA -> Formate + Propanoyl-CoA  (cytosol)
   Genes: (SA42_RS17710 or SA42_RS15395 or SA42_RS22285) or SA42_RS22285
   MetaNetX MNXR3938

4. 2-Methylcitrate Synthase (MCITS), EC 2.3.3.5
   H2O + Oxaloacetate + Propanoyl-CoA -> 2-methylcitrate(3-) + CoA + H+  (cytosol)
   Genes: (SA42_RS28850 or WP_000132749.1) or SA42_RS15165
   Rhea 23783; KEGG R00931; MetaNetX MNXR101417

5. 2-methylcitrate dehydratase (MCITD), EC 4.2.1.79
   2-methylcitrate(3-) -> (Z)-but-2-ene-1,2,3-tricarboxylate + H2O  (cytosol)
   Genes: WP_000107078.1 or SA42_RS28845
   MetaNetX MNXR33677

6. 2-methylisocitrate dehydratase (MICITD), EC 4.2.1.99
   (Z)-but-2-ene-1,2,3-tricarboxylate + H2O -> (2S,3R)-3-hydroxybutane-1,2,3-tricarboxylate  (cytosol)

7. methylisocitrate lyase (MCITL2), EC 4.1.3.30
   (2S,3R)-3-hydroxybutane-1,2,3-tricarboxylate <-> Pyruvate + Succinate  (cytosol)
   Genes: SA42_RS28855
   MetaNetX MNXR3442

8. Malonyl CoA pyruvate carboxytransferase (MALCOAPYRCT)
   Malonyl-CoA + Pyruvate <-> Acetyl-CoA + Oxaloacetate  (cytosol)
   Genes: SA42_RS16440
   MetaNetX MNXR14578

9. S 2 Methyl 3 oxopropanoyl CoA pyruvate carboxyltransferase (PYRCT)
   (S)-methylmalonyl-CoA(5-) + Pyruvate <-> Oxaloacetate + Propanoyl-CoA  (cytosol)
   Genes: SA42_RS16440
   MetaNetX MNXR84576

10. Phosphate acetyltransferase (PTA2), EC 2.3.1.8
   phosphate + Propanoyl-CoA -> CoA + Propanoyl phosphate  (cytosol)
   Genes: SA42_RS13170 or WP_000086692.1
   MetaNetX MNXR4501

11. Propionate kinase (PPAKr), EC 2.7.2.1
   ADP + Propanoyl phosphate <-> ATP + Propionate  (cytosol)
   Genes: (SA42_RS13175 or WP_000095689.1 or SA42_RS22290) or (WP_000120647.1 or SA42_RS22290 or WP_001001854.1) or SA42_RS21095 or (WP_001001854.1 or SA42_RS22290 or WP_000120647.1)
   MetaNetX MNXR4375

12. Acetate Coenzyme A Ligase (ADP-Forming) (ACCOAL), EC 6.2.1.13
   ATP + CoA + Propionate -> ADP + phosphate + Propanoyl-CoA  (cytosol)
   Genes: (WP_000083877.1 or SA42_RS28370) and (WP_000010212.1 or SA42_RS28840)
   MetaNetX MNXR95221

13. Acetyl Coenzyme A Synthase (Propionate) (ACS2), EC 6.2.1.17
   ATP + CoA + Propionate -> AMP + Propanoyl-CoA + Diphosphate  (cytosol)
   Genes: WP_000010212.1 or SA42_RS28840
   MetaNetX MNXR95222

14. 3-Hydroxypropionate Dehydrogenase (3HPPD), EC 1.1.1.59
   3-hydroxypropionate + NAD+ <-> H+ + 3-oxopropanoate + NADH  (cytosol)
   Genes: SA42_RS15895
   MetaNetX MNXR161

15. 3-Oxopropanoate:NADP+ oxidoreductase (decarboxylating, CoA-acetylating) (MMSAD5)
   CoA + 3-oxopropanoate + NADP+ <-> H+ + Malonyl-CoA + NADPH  (cytosol)
   Genes: WP_000799940.1 or WP_001289141.1 or SA42_RS09305
   MetaNetX MNXR8994

16. Acetoacetyl Coenzyme A:Acetate Coa-Transferase (AACOAT), EC 6.2.1.16
   Acetoacetate + ATP + CoA -> Acetoacetyl-CoA + AMP + Diphosphate  (cytosol)
   Genes: (WP_001532413.1 or SA42_RS14730) and unknown gene
   Rhea 16120; KEGG R01357; MetaNetX MNXR95136